One subsystem of SRR9205940.asm1 (Gibbons-Lab/2021_microbiome_course_data), a genome-scale metabolic model of an organism or community that the file does not name: 17 reactions and 28 genes.
The model file names no subsystems; reactions are grouped by the subsystem or pathway that their identifiers have in BiGG, VMH, KEGG or MetaCyc, so a group may be only a fragment of its pathway.

- 3-Sulfino-L-alanine + 2-Oxoglutarate + H+ ⇌ 3-Sulfinopyruvate + L-Glutamate in the cytosol. 3-sulfino-alanine transaminase (irreversible) (EC 2.6.1.1), encoded by k141_30_26 or k141_38_34.
- Cys Gly + H2O → L-Cysteine + Glycine in the cytosol. Alanyl aminopeptidase (cys-gly) (EC 3.4.11.1, 3.4.11.2, 3.4.11.23, 3.4.13.-, 3.4.13.18), encoded by k141_45_103 or k141_80_119 or k141_88_138 or (k141_12_40 and k141_73_59).
- L-Cysteine + H2O → Hydrogen sulfide + Ammonium + Pyruvate in the cytosol. Cysteine Desulfhydrase (EC 4.4.1.1, 4.4.1.28, 4.4.1.8), encoded by k141_16_16 or k141_38_19 or k141_56_7 or k141_75_159 or k141_75_160.
- O-Acetyl-L-serine + Hydrogen sulfide → Acetate + L-Cysteine + H+ in the cytosol. Cysteine synthase (EC 2.5.1.47, 2.5.1.65), encoded by k141_18_37 or k141_39_12 or k141_56_7.
- L-Cysteine ⇌ L-Alanine + Sulfur in the cytosol. Cysteine desulfurase, encoded by k141_83_189.
- 2-Oxoglutarate + L-Cysteine → L-Glutamate + Mercaptopyruvate in the cytosol. Cysteine transaminase (EC 2.6.1.1, 2.6.1.3), encoded by k141_30_26 or k141_35_85 or k141_38_34.
- O-Acetyl-L-serine + Hydrogen sulfide → Acetate + L-Cysteine + H+ in the cytosol. Cysteine synthase (EC 2.5.1.47, 2.5.1.65), encoded by k141_39_12.
- 3-Sulfino-L-alanine + 2-Oxoglutarate + H+ → 3-Sulfinopyruvate + L-Glutamate in the cytosol. ASPA2, encoded by k141_30_26.
- ATP + GTP + H2O + Sulfate → Adenosine 5'-phosphosulfate + GDP + Phosphate + Diphosphate in the cytosol. Sulfate adenyltransferase (EC 2.7.7.4), encoded by k141_5_17 and k141_5_18.
- Adenosine 5'-phosphosulfate + ATP → ADP + H+ + 3'-Phosphoadenylyl sulfate in the cytosol. Adenylyl-sulfate kinase (EC 2.7.1.25), encoded by k141_5_16 or k141_5_18 or (k141_5_17 and k141_5_18).
- 3'-Phosphoadenylyl sulfate + Reduced thioredoxin → 2 H+ + Adenosine 3',5'-bisphosphate + Sulfite + Oxidized thioredoxin in the cytosol. Phosphoadenylyl-sulfate reductase (thioredoxin) (EC 1.8.4.8), encoded by k141_31_79 or k141_76_71 or k141_80_174.
- H2O + Adenosine 3',5'-bisphosphate → AMP + Phosphate in the cytosol. 3',5'-bisphosphate nucleotidase (EC 3.1.3.7, 3.1.3.97), encoded by k141_5_13.
- 5 H+ + 3 Nicotinamide adenine dinucleotide phosphate - reduced + Sulfite → 3 H2O + Hydrogen sulfide + 3 Nicotinamide adenine dinucleotide phosphate in the cytosol. Sulfite reductase (NADPH2) (EC 1.8.1.2), encoded by k141_16_6 or k141_82_92.
- Acetyl-CoA + L-Serine ⇌ O-Acetyl-L-serine + Coenzyme A in the cytosol. Serine O-acetyltransferase (EC 2.3.1.30), encoded by k141_0_72 or k141_19_100 or k141_87_16.
- O-Acetyl-L-serine + Reduced thioredoxin + Thiosulfate → Acetate + L-Cysteine + H+ + Sulfite + Oxidized thioredoxin in the cytosol. Cysteine synthase  Thiosulfate (EC 2.5.1.47, 2.5.1.49, 4.2.99.8), encoded by k141_39_12 or k141_56_7.
- O-Acetyl-L-serine + Thiosulfate → Acetate + S-Sulfo-L-cysteine in the cytosol. O-acetyl-L-serine sulfhydrylase (EC 2.5.1.47), encoded by k141_39_12 or k141_56_7.
- 2 Reduced glutathione + S-Sulfo-L-cysteine → L-Cysteine + Oxidized glutathione + H+ + Sulfite in the cytosol. S-sulfo-L-cysteine sulfite lyase, no gene assigned.

Subsystem: Cysteine Metabolism